Fatty acid oxidation in Clostridium perfringens ATCC 13124
Subsystem of AGORA2 Clostridium perfringens ATCC 13124, a genome-scale metabolic model of Clostridium perfringens ATCC 13124, version 2.01. It holds 3 reactions and 4 genes.

reaction | equation | compartment | EC | gene rule | PMID
acetyl-CoA C-acyltransferase (butanoyl-CoA) (r) | Acetyl-CoA + Butanoyl-CoA ⇌ 3-Oxohexanoyl-CoA + CoA | cytosol | 2.3.1.16 | g.203.peg.1375 | -
Acetyl Coenzyme A Acp Transacylase | acyl carrier protein + Acetyl-CoA ⇌ Acetyl-ACP + CoA | cytosol | 2.3.1.38 | g.203.peg.22 and g.203.peg.765 | -
Malonyl Coenzyme A-Acp Transacylase | acyl carrier protein + Malonyl-CoA ⇌ CoA + Malonyl-[acyl-carrier protein] | cytosol | 2.3.1.85 | g.203.peg.880 | -

Genes: g.203.peg.1375, g.203.peg.22, g.203.peg.765, g.203.peg.880